One subsystem of SRR9220676.asm1 (Gibbons-Lab/2021_microbiome_course_data), a genome-scale metabolic model of an organism or community that the file does not name: 17 reactions and 12 genes.
The model file names no subsystems; reactions are grouped by the subsystem or pathway that their identifiers have in BiGG, VMH, KEGG or MetaCyc, so a group may be only a fragment of its pathway.

1. Tetrahydrodipicolinate acetyltransferase, EC 2.3.1.-, 2.3.1.89
   Acetyl-CoA + H2O + 2,3,4,5-Tetrahydrodipicolinate ⇌ N Acetyl L 2 amino 6 oxopimelate + Coenzyme A  (cytosol)

2. Acetyl L L diaminopimelate aminotransferase
   N Acetyl L 2 amino 6 oxopimelate + L-Glutamate → N6 Acetyl LL 2 6 diaminopimelate + 2-Oxoglutarate  (cytosol)
   Genes: k141_111_112

3. N6 acetyl LL 2 6 diaminoheptanedioate amidohydrolase
   N6 Acetyl LL 2 6 diaminopimelate + H2O ⇌ LL-2,6-Diaminoheptanedioate + Acetate  (cytosol)
   Genes: k141_87_51

4. Histidinol phosphate transaminase, EC 2.6.1.9
   L-Glutamate + 3-(Imidazol-4-yl)-2-oxopropyl phosphate ⇌ 2-Oxoglutarate + L-Histidinol phosphate  (cytosol)
   Genes: k141_105_286 or k141_123_192

5. Dihydroxy acid dehydratase  2 3 dihydroxy 3 methylpentanoate
   (R)-2,3-Dihydroxy-3-methylpentanoate → R 2 Oxo 3 methylpentanoate + H2O  (cytosol)
   Genes: k141_123_207

6. Isoleucine dehydrogenase, EC 1.4.1.20, 1.4.1.9
   H2O + L-Isoleucine + Nicotinamide adenine dinucleotide ⇌ R 2 Oxo 3 methylpentanoate + H+ + Nicotinamide adenine dinucleotide - reduced + Ammonium  (cytosol)

7. 3 hydroxyisobutyryl CoA hydrolase, EC 3.1.2.4
   H2O + S 3 Hydroxyisobutyryl CoA C25H38N7O18P3S → 3-Hydroxy-2-methylpropanoate + Coenzyme A + 2 H+  (cytosol)

8. Imidazole glycerol 3 phosphate synthase, EC 2.4.2.-, 4.1.3.-
   L-Glutamine + 5-[(5-phospho-1-deoxyribulos-1-ylamino)methylideneamino]-1-(5-phosphoribosyl)imidazole-4-carboxamide → 5-Amino-1-(5-Phospho-D-ribosyl)imidazole-4-carboxamide + D-erythro-1-(Imidazol-4-yl)glycerol 3-phosphate + L-Glutamate + H+  (cytosol)
   Genes: k141_123_193 or (k141_123_192 and k141_123_193)

9. Imidazoleglycerol phosphate dehydratase, EC 4.2.1.19
   D-erythro-1-(Imidazol-4-yl)glycerol 3-phosphate → H2O + 3-(Imidazol-4-yl)-2-oxopropyl phosphate  (cytosol)
   Genes: k141_123_458

10. Ornithine transacetylase, EC 2.3.1.35
   N2-Acetyl-L-ornithine + L-Glutamate ⇌ N-Acetyl-L-glutamate + L Ornithine  (cytosol)
   Genes: k141_87_118

11. Ornithine carbamoyltransferase, EC 2.1.3.3
   Carbamoyl phosphate + L Ornithine ⇌ L-Citrulline + H+ + Phosphate  (cytosol)
   Genes: k141_131_9

12. L methionine R oxide reductase  trdrd
   L methionine R oxide + Reduced thioredoxin → H2O + L-Methionine + Oxidized thioredoxin  (cytosol)

13. L methionine S oxide reductase  trdrd, EC 1.8.4.13, 1.8.4.14
   L Methionine S oxide + Reduced thioredoxin → H2O + L-Methionine + Oxidized thioredoxin  (cytosol)

14. Phosphoribosyl AMP cyclohydrolase, EC 3.5.4.19
   H2O + 1-(5-Phosphoribosyl)-AMP → 1-(5-Phosphoribosyl)-5-[(5-phosphoribosylamino)methylideneamino]imidazole-4-carboxamide  (cytosol)
   Genes: k141_123_459

15. Sulfinoalanine decarboxylase, EC 4.1.1.15, 4.1.1.29
   L-Cysteate + H+ → CO2 + Taurine  (cytosol)

16. Tryptophanase  L cysteine, EC 4.4.1.1, 4.4.1.28, 4.4.1.8
   L-Cysteine + H2O → Hydrogen sulfide + Ammonium + Pyruvate  (cytosol)
   Genes: k141_123_276

17. 2 keto 4 methylthiobutyrate transamination
   2-keto-4-methylthiobutyrate + L-Aspartate → L-Methionine + Oxaloacetate  (cytosol)
   Genes: k141_47_61

Subsystem: Amino acids and related molecules